Ascorbate and aldarate metabolism in Escherichia coli P0302308 4
Subsystem of AGORA2 Escherichia coli P0302308 4, a genome-scale metabolic model of Escherichia coli P0302308 4, version 2.01. It holds 6 reactions and 4 genes.

1. L-ascorbate 6-phosphate lactonase (ASCBPL), EC 3.1.1.-
   L-ascorbate-6-phosphate + H2O => 3-keto-L-gulonate-6-phosphate + H+  (cytosol)
   Genes: ECP03023084_RS01225

2. galactarate dehydratase (GALCTD), EC 4.2.1.42
   D-Galactarate => 5-Dehydro-4-deoxy-D-glucarate + H2O  (cytosol)
   Genes: ECP03023084_RS06070

3. 5-dehydro-4-deoxyglucarate aldolase (GLCRAL), EC 4.1.2.20
   5-Dehydro-4-deoxy-D-glucarate => 2-Hydroxy-3-oxopropanoate + Pyruvate  (cytosol)
   Genes: ECP03023084_RS06085

4. 2-dehydro-3-deoxyglucarate aldolase (EC 4.1.2.20) (2DH3DGLCA)
   2-Hydroxy-3-oxopropanoate + Pyruvate <=> 2-Dehydro-3-deoxy-D-glucarate  (cytosol)
   Genes: ECP03023084_RS06085

5. glucarate dehydratase (GLCRD), EC 4.2.1.40
   D-glucarate(2-) => 5-Dehydro-4-deoxy-D-glucarate + H2O  (cytosol)
   Genes: ECP03023084_RS08030

6. D-glucarate hydro-lyase (GLCRHL), EC 4.2.1.40
   D-glucarate(2-) => 2-Dehydro-3-deoxy-D-glucarate + H2O  (cytosol)
   Genes: ECP03023084_RS08030